Mitochondrial transport - lipids in Homo sapiens
Subsystem of S1SBMLmodel (MolecularBioinformatics/NAD-GSMM), a genome-scale metabolic model of Homo sapiens. It holds 3 reactions and 13 genes.

1. PCFLOPm phosphatidylcholine flippase
   ATP [unknownCompartment1] + H2O [unknownCompartment1] + Phosphatidylcholine [unknownCompartment1] → ADP [unknownCompartment1] + H [unknownCompartment1] + Phosphatidylcholine [unknownCompartment2] + Orthophosphate [unknownCompartment1]
   Genes: (ATP8A1 or ATP8B2 or ATP8B1 or ATP8B4 or ATP9A or ATP9B or ATP10A or ATP10D or ATP11A or ATP11B or ATP11C) and (CDC50A or CDC50B)

2. PSFLIPm phosphatidylserine flippase
   ATP [unknownCompartment1] + H2O [unknownCompartment1] + Phosphatidylserine [unknownCompartment1] → ADP [unknownCompartment1] + H [unknownCompartment1] + Orthophosphate [unknownCompartment1] + Phosphatidylserine [unknownCompartment2]
   Genes: (ATP8A1 or ATP8B2 or ATP8B1 or ATP8B4 or ATP9A or ATP9B or ATP10A or ATP10D or ATP11A or ATP11B or ATP11C) and (CDC50A or CDC50B)

3. PEFLIPm phosphatidylethanolamine flippase
   ATP [unknownCompartment1] + H2O [unknownCompartment1] + Phosphatidylethanolamine [unknownCompartment1] → ADP [unknownCompartment1] + H [unknownCompartment1] + Phosphatidylethanolamine [unknownCompartment2] + Orthophosphate [unknownCompartment1]
   Genes: (ATP8A1 or ATP8B2 or ATP8B1 or ATP8B4 or ATP9A or ATP9B or ATP10A or ATP10D or ATP11A or ATP11B or ATP11C) and (CDC50A or CDC50B)

Genes: ATP8A1, ATP8B2, ATP8B1, ATP8B4, ATP9A, ATP9B, ATP10A, ATP10D, ATP11A, ATP11B, ATP11C, CDC50A, CDC50B